SLIME pseudo reaction in an organism or community that the file does not name (part 1 of 2)
Subsystem of Model Exported from COBRA Toolbox (emilpaulitz/PCM), a genome-scale metabolic model of an organism or community that the file does not name. It holds 210 reactions.

1. SLIME reaction
   [FA0101] FA 16:0 [outerChloroplastEnvelopeMembrane] -> FA 16:0 chain [chloroplast] + fatty acid backbone [chloroplast]

2. SLIME reaction [lipid pseudoreaction - chain]
   FA 16:0 chain + FA 16:1(7Z) chain + FA 16:2(7Z,10Z) chain + FA 16:3(7Z,10Z,13Z) chain + FA 18:0 chain + FA 18:1(9Z) chain + FA 18:2(9Z,12Z) chain + FA 18:3(9Z,12Z,15Z) chain + Chlorophyll-a chain + Chlorophyll-b chain + Phytyl chain -> Lipid chain  (chloroplast)

3. SLIME reaction [merge]
   Lipid backbone + Lipid chain -> Lipid  (chloroplast)

4. SLIME reaction [lipid pseudoreaction - backbone]
   CDP-DG C34 backbone + Chlorophyll backbone + DG backbone + DGDG backbone + fatty acid backbone + LPA backbone + MGDG backbone + MGMG backbone + PA backbone + PC backbone + PG backbone + PGP backbone + SQDG backbone + TG backbone -> Lipid backbone  (chloroplast)

5. SLIME reaction
   [FA0101] FA 18:0 [outerChloroplastEnvelopeMembrane] -> FA 18:0 chain [chloroplast] + fatty acid backbone [chloroplast]

6. SLIME reaction
   [FA0101] FA 18:1(9Z) [outerChloroplastEnvelopeMembrane] -> FA 18:1(9Z) chain [chloroplast] + fatty acid backbone [chloroplast]

7. SLIME reaction
   [GL0201] DG(16:0/16:0) [chloroplastMembrane] -> 2 FA 16:0 chain [chloroplast] + DG backbone [chloroplast]

8. SLIME reaction
   DG backbone + DG backbone + DG backbone -> DG backbone  (chloroplast)

9. SLIME reaction
   [GL0201] DG(18:1(9Z)/16:0), prokaryotic [chloroplastMembrane] -> FA 16:0 chain [chloroplast] + FA 18:1(9Z) chain [chloroplast] + DG backbone [chloroplast]

10. SLIME reaction
   [GP1005] LPA(16:0/0:0) [chloroplastMembrane] -> FA 16:0 chain [chloroplast] + LPA backbone [chloroplast]

11. SLIME reaction
   [GP1005] LPA(18:1(9Z)/0:0), prokaryotic [chloroplastMembrane] -> FA 18:1(9Z) chain [chloroplast] + LPA backbone [chloroplast]

12. SLIME reaction
   [GP1001] PA(16:0/16:0) [chloroplastMembrane] -> 2 FA 16:0 chain [chloroplast] + PA backbone [chloroplast]

13. SLIME reaction
   PA backbone + PA backbone + PA backbone -> PA backbone  (chloroplast)

14. SLIME reaction
   [GP1001] PA(18:1(9Z)/16:0), prokaryotic [chloroplastMembrane] -> FA 16:0 chain [chloroplast] + FA 18:1(9Z) chain [chloroplast] + PA backbone [chloroplast]

15. SLIME reaction
   [GP0101] PC(16:0/18:2(9Z,12Z)) [outerChloroplastEnvelopeMembrane] -> FA 16:0 chain [chloroplast] + FA 18:2(9Z,12Z) chain [chloroplast] + PC backbone [chloroplast]

16. SLIME reaction
   PC backbone + PC backbone -> PC backbone  (chloroplast)

17. SLIME reaction
   [GP0101] PC(18:1(9Z)_18:2(9Z,12Z)) [outerChloroplastEnvelopeMembrane] -> FA 18:1(9Z) chain [chloroplast] + FA 18:2(9Z,12Z) chain [chloroplast] + PC backbone [chloroplast]

18. SLIME reaction
   [GP0101] PC(18:2(9Z,12Z)/18:2(9Z,12Z)) [outerChloroplastEnvelopeMembrane] -> 2 FA 18:2(9Z,12Z) chain [chloroplast] + PC backbone [chloroplast]

19. SLIME reaction
   [GP1001] PA(16:0/18:2(9Z,12Z)), eukaryotic [chloroplastMembrane] -> FA 16:0 chain [chloroplast] + FA 18:2(9Z,12Z) chain [chloroplast] + PA backbone [chloroplast]

20. SLIME reaction
   [GP1001] PA(18:1(9Z)_18:2(9Z,12Z)) [chloroplastMembrane] -> FA 18:1(9Z) chain [chloroplast] + FA 18:2(9Z,12Z) chain [chloroplast] + PA backbone [chloroplast]

21. SLIME reaction
   [GP1001] PA(18:2(9Z,12Z)/18:2(9Z,12Z)) [chloroplastMembrane] -> 2 FA 18:2(9Z,12Z) chain [chloroplast] + PA backbone [chloroplast]

22. SLIME reaction
   [GL0201] DG(16:0/18:2(9Z,12Z)), eukaryotic [chloroplastMembrane] -> FA 16:0 chain [chloroplast] + FA 18:2(9Z,12Z) chain [chloroplast] + DG backbone [chloroplast]

23. SLIME reaction
   [GL0201] DG(18:1(9Z)_18:2(9Z,12Z)) [chloroplastMembrane] -> FA 18:1(9Z) chain [chloroplast] + FA 18:2(9Z,12Z) chain [chloroplast] + DG backbone [chloroplast]

24. SLIME reaction
   [GL0201] DG(18:2(9Z,12Z)/18:2(9Z,12Z)) [chloroplastMembrane] -> 2 FA 18:2(9Z,12Z) chain [chloroplast] + DG backbone [chloroplast]

25. SLIME reaction
   [GL0501] MGDG(16:0/16:0) [chloroplastMembrane] -> 2 FA 16:0 chain [chloroplast] + MGDG C32 backbone [chloroplast]

26. SLIME reaction
   MGDG C32 backbone + MGDG C34 backbone + MGDG C36 backbone -> MGDG backbone  (chloroplast)

27. SLIME reaction
   [GL0501] MGDG(16:0/16:1(7Z)) [chloroplastMembrane] -> FA 16:0 chain [chloroplast] + FA 16:1(7Z) chain [chloroplast] + MGDG C32 backbone [chloroplast]

28. SLIME reaction
   [GL0501] MGDG(16:1(7Z)/16:1(7Z)) [chloroplastMembrane] -> 2 FA 16:1(7Z) chain [chloroplast] + MGDG C32 backbone [chloroplast]

29. SLIME reaction
   [GL0501] MGDG(16:0/16:2(7Z,10Z)) [chloroplastMembrane] -> FA 16:0 chain [chloroplast] + FA 16:2(7Z,10Z) chain [chloroplast] + MGDG C32 backbone [chloroplast]

30. SLIME reaction
   [GL0501] MGDG(16:1(7Z)/16:2(7Z,10Z)) [chloroplastMembrane] -> FA 16:1(7Z) chain [chloroplast] + FA 16:2(7Z,10Z) chain [chloroplast] + MGDG C32 backbone [chloroplast]

31. SLIME reaction
   [GL0501] MGDG(16:0/16:3(7Z,10Z,13Z)) [chloroplastMembrane] -> FA 16:0 chain [chloroplast] + FA 16:3(7Z,10Z,13Z) chain [chloroplast] + MGDG C32 backbone [chloroplast]

32. SLIME reaction
   [GL0501] MGDG(16:2(7Z,10Z)/16:2(7Z,10Z)) [chloroplastMembrane] -> 2 FA 16:2(7Z,10Z) chain [chloroplast] + MGDG C32 backbone [chloroplast]

33. SLIME reaction
   [GL0501] MGDG(16:2(7Z,10Z)/16:3(7Z,10Z,13Z)) [chloroplastMembrane] -> FA 16:2(7Z,10Z) chain [chloroplast] + FA 16:3(7Z,10Z,13Z) chain [chloroplast] + MGDG C32 backbone [chloroplast]

34. SLIME reaction
   [GL0501] MGDG(18:1(9Z)/16:0), prokaryotic [chloroplastMembrane] -> FA 16:0 chain [chloroplast] + FA 18:1(9Z) chain [chloroplast] + MGDG C34 backbone [chloroplast]

35. SLIME reaction
   [GL0501] MGDG(18:1(9Z)/16:1(7Z)), prokaryotic [chloroplastMembrane] -> FA 16:1(7Z) chain [chloroplast] + FA 18:1(9Z) chain [chloroplast] + MGDG C34 backbone [chloroplast]

36. SLIME reaction
   [GL0501] MGDG(18:0/16:2(7Z,10Z)), prokaryotic [chloroplastMembrane] -> FA 16:2(7Z,10Z) chain [chloroplast] + FA 18:0 chain [chloroplast] + MGDG C34 backbone [chloroplast]

37. SLIME reaction
   [GL0501] MGDG(18:2(9Z,12Z)/16:1(7Z)), prokaryotic [chloroplastMembrane] -> FA 16:1(7Z) chain [chloroplast] + FA 18:2(9Z,12Z) chain [chloroplast] + MGDG C34 backbone [chloroplast]

38. SLIME reaction
   [GL0501] MGDG(18:1(9Z)/16:2(7Z,10Z)), prokaryotic [chloroplastMembrane] -> FA 16:2(7Z,10Z) chain [chloroplast] + FA 18:1(9Z) chain [chloroplast] + MGDG C34 backbone [chloroplast]

39. SLIME reaction
   [GL0501] MGDG(18:0/16:3(7Z,10Z,13Z)), prokaryotic [chloroplastMembrane] -> FA 16:3(7Z,10Z,13Z) chain [chloroplast] + FA 18:0 chain [chloroplast] + MGDG C34 backbone [chloroplast]

40. SLIME reaction
   [GL0501] MGDG(18:2(9Z,12Z)/16:2(7Z,10Z)), prokaryotic [chloroplastMembrane] -> FA 16:2(7Z,10Z) chain [chloroplast] + FA 18:2(9Z,12Z) chain [chloroplast] + MGDG C34 backbone [chloroplast]

41. SLIME reaction
   [GL0501] MGDG(18:1(9Z)/16:3(7Z,10Z,13Z)), prokaryotic [chloroplastMembrane] -> FA 16:3(7Z,10Z,13Z) chain [chloroplast] + FA 18:1(9Z) chain [chloroplast] + MGDG C34 backbone [chloroplast]

42. SLIME reaction
   [GL0501] MGDG(18:2(9Z,12Z)/16:3(7Z,10Z,13Z)), prokaryotic [chloroplastMembrane] -> FA 16:3(7Z,10Z,13Z) chain [chloroplast] + FA 18:2(9Z,12Z) chain [chloroplast] + MGDG C34 backbone [chloroplast]

43. SLIME reaction
   [GL0501] MGDG(18:3(9Z,12Z,15Z)/16:2(7Z,10Z)), prokaryotic [chloroplastMembrane] -> FA 16:2(7Z,10Z) chain [chloroplast] + FA 18:3(9Z,12Z,15Z) chain [chloroplast] + MGDG C34 backbone [chloroplast]

44. SLIME reaction
   [GL0501] MGDG(18:3(9Z,12Z,15Z)/16:3(7Z,10Z,13Z)), prokaryotic [chloroplastMembrane] -> FA 16:3(7Z,10Z,13Z) chain [chloroplast] + FA 18:3(9Z,12Z,15Z) chain [chloroplast] + MGDG C34 backbone [chloroplast]

45. SLIME reaction
   [GL0501] MGDG(18:0/18:2(9Z,12Z)) [chloroplastMembrane] -> FA 18:0 chain [chloroplast] + FA 18:2(9Z,12Z) chain [chloroplast] + MGDG C36 backbone [chloroplast]

46. SLIME reaction
   [GL0501] MGDG(18:0/18:3(9Z,12Z,15Z)) [chloroplastMembrane] -> FA 18:0 chain [chloroplast] + FA 18:3(9Z,12Z,15Z) chain [chloroplast] + MGDG C36 backbone [chloroplast]

47. SLIME reaction
   [GL0501] MGDG(18:1(9Z)/18:2(9Z,12Z)) [chloroplastMembrane] -> FA 18:1(9Z) chain [chloroplast] + FA 18:2(9Z,12Z) chain [chloroplast] + MGDG C36 backbone [chloroplast]

48. SLIME reaction
   [GL0501] MGDG(18:1(9Z)/18:3(9Z,12Z,15Z)) [chloroplastMembrane] -> FA 18:1(9Z) chain [chloroplast] + FA 18:3(9Z,12Z,15Z) chain [chloroplast] + MGDG C36 backbone [chloroplast]

49. SLIME reaction
   [GL0501] MGDG(18:2(9Z,12Z)/18:2(9Z,12Z)) [chloroplastMembrane] -> 2 FA 18:2(9Z,12Z) chain [chloroplast] + MGDG C36 backbone [chloroplast]

50. SLIME reaction
   [GL0501] MGDG(18:2(9Z,12Z)_18:3(9Z,12Z,15Z)) [chloroplastMembrane] -> FA 18:2(9Z,12Z) chain [chloroplast] + FA 18:3(9Z,12Z,15Z) chain [chloroplast] + MGDG C36 backbone [chloroplast]

51. SLIME reaction
   [GL0501] MGDG(18:3(9Z,12Z,15Z)/18:3(9Z,12Z,15Z)) [chloroplastMembrane] -> 2 FA 18:3(9Z,12Z,15Z) chain [chloroplast] + MGDG C36 backbone [chloroplast]

52. SLIME reaction
   [GL0501] MGDG(16:0/18:2(9Z,12Z)), eukaryotic [chloroplastMembrane] -> FA 16:0 chain [chloroplast] + FA 18:2(9Z,12Z) chain [chloroplast] + MGDG C34 backbone [chloroplast]

53. SLIME reaction
   [GL0501] MGDG(16:0/18:3(9Z,12Z,15Z)), eukaryotic [chloroplastMembrane] -> FA 16:0 chain [chloroplast] + FA 18:3(9Z,12Z,15Z) chain [chloroplast] + MGDG C34 backbone [chloroplast]

54. SLIME reaction
   [GL0501] DGDG(16:0/16:0) [chloroplastMembrane] -> 2 FA 16:0 chain [chloroplast] + DGDG C32 backbone [chloroplast]

55. SLIME reaction
   DGDG C32 backbone + DGDG C34 backbone + DGDG C36 backbone -> DGDG backbone  (chloroplast)

56. SLIME reaction
   [GL0501] DGDG(16:0_16:1(7Z)) [chloroplastMembrane] -> FA 16:0 chain [chloroplast] + FA 16:1(7Z) chain [chloroplast] + DGDG C32 backbone [chloroplast]

57. SLIME reaction
   [GL0501] DGDG(16:1(7Z)/16:1(7Z)) [chloroplastMembrane] -> 2 FA 16:1(7Z) chain [chloroplast] + DGDG C32 backbone [chloroplast]

58. SLIME reaction
   [GL0501] DGDG(16:1(7Z)_16:2(7Z,10Z)) [chloroplastMembrane] -> FA 16:1(7Z) chain [chloroplast] + FA 16:2(7Z,10Z) chain [chloroplast] + DGDG C32 backbone [chloroplast]

59. SLIME reaction
   [GL0501] DGDG(16:2(7Z,10Z)/16:2(7Z,10Z)) [chloroplastMembrane] -> 2 FA 16:2(7Z,10Z) chain [chloroplast] + DGDG C32 backbone [chloroplast]

60. SLIME reaction
   [GL0501] DGDG(16:2(7Z,10Z)/16:3(7Z,10Z,13Z)) [chloroplastMembrane] -> FA 16:2(7Z,10Z) chain [chloroplast] + FA 16:3(7Z,10Z,13Z) chain [chloroplast] + DGDG C32 backbone [chloroplast]

61. SLIME reaction
   [GL0501] DGDG(18:1(9Z)_18:2(9Z,12Z)) [chloroplastMembrane] -> FA 18:1(9Z) chain [chloroplast] + FA 18:2(9Z,12Z) chain [chloroplast] + DGDG C36 backbone [chloroplast]

62. SLIME reaction
   [GL0501] DGDG(18:2(9Z,12Z)/18:2(9Z,12Z)) [chloroplastMembrane] -> 2 FA 18:2(9Z,12Z) chain [chloroplast] + DGDG C36 backbone [chloroplast]

63. SLIME reaction
   [GL0501] DGDG(18:2(9Z,12Z)_18:3(9Z,12Z,15Z)) [chloroplastMembrane] -> FA 18:2(9Z,12Z) chain [chloroplast] + FA 18:3(9Z,12Z,15Z) chain [chloroplast] + DGDG C36 backbone [chloroplast]

64. SLIME reaction
   [GL0501] DGDG(18:3(9Z,12Z,15Z)/18:3(9Z,12Z,15Z)) [chloroplastMembrane] -> 2 FA 18:3(9Z,12Z,15Z) chain [chloroplast] + DGDG C36 backbone [chloroplast]

65. SLIME reaction
   [GL0501] DGDG(16:0/18:2(9Z,12Z)), eukaryotic [chloroplastMembrane] -> FA 16:0 chain [chloroplast] + FA 18:2(9Z,12Z) chain [chloroplast] + DGDG C34 backbone [chloroplast]

66. SLIME reaction
   [GL0501] DGDG(16:0/18:3(9Z,12Z,15Z)), eukaryotic [chloroplastMembrane] -> FA 16:0 chain [chloroplast] + FA 18:3(9Z,12Z,15Z) chain [chloroplast] + DGDG C34 backbone [chloroplast]

67. SLIME reaction
   [GL0501] DGDG(18:1(9Z)/16:0), prokaryotic [chloroplastMembrane] -> FA 16:0 chain [chloroplast] + FA 18:1(9Z) chain [chloroplast] + DGDG C34 backbone [chloroplast]

68. SLIME reaction
   [GL0501] DGDG(18:1(9Z)/16:1(7Z)), prokaryotic [chloroplastMembrane] -> FA 16:1(7Z) chain [chloroplast] + FA 18:1(9Z) chain [chloroplast] + DGDG C34 backbone [chloroplast]

69. SLIME reaction
   [GL0501] DGDG(18:2(9Z,12Z)/16:0), prokaryotic [chloroplastMembrane] -> FA 16:0 chain [chloroplast] + FA 18:2(9Z,12Z) chain [chloroplast] + DGDG C34 backbone [chloroplast]

70. SLIME reaction
   [GL0501] DGDG(18:2(9Z,12Z)/16:1(7Z)), prokaryotic [chloroplastMembrane] -> FA 16:1(7Z) chain [chloroplast] + FA 18:2(9Z,12Z) chain [chloroplast] + DGDG C34 backbone [chloroplast]

71. SLIME reaction
   [GL0501] DGDG(18:1(9Z)/16:2(7Z,10Z)), prokaryotic [chloroplastMembrane] -> FA 16:2(7Z,10Z) chain [chloroplast] + FA 18:1(9Z) chain [chloroplast] + DGDG C34 backbone [chloroplast]

72. SLIME reaction
   [GL0501] DGDG(18:3(9Z,12Z,15Z)/16:0), prokaryotic [chloroplastMembrane] -> FA 16:0 chain [chloroplast] + FA 18:3(9Z,12Z,15Z) chain [chloroplast] + DGDG C34 backbone [chloroplast]

73. SLIME reaction
   [GL0501] DGDG(18:2(9Z,12Z)/16:2(7Z,10Z)), prokaryotic [chloroplastMembrane] -> FA 16:2(7Z,10Z) chain [chloroplast] + FA 18:2(9Z,12Z) chain [chloroplast] + DGDG C34 backbone [chloroplast]

74. SLIME reaction
   [GL0501] DGDG(18:2(9Z,12Z)/16:3(7Z,10Z,13Z)), prokaryotic [chloroplastMembrane] -> FA 16:3(7Z,10Z,13Z) chain [chloroplast] + FA 18:2(9Z,12Z) chain [chloroplast] + DGDG C34 backbone [chloroplast]

75. SLIME reaction
   [GL0501] DGDG(18:3(9Z,12Z,15Z)/16:2(7Z,10Z)), prokaryotic [chloroplastMembrane] -> FA 16:2(7Z,10Z) chain [chloroplast] + FA 18:3(9Z,12Z,15Z) chain [chloroplast] + DGDG C34 backbone [chloroplast]

76. SLIME reaction
   [GL0501] DGDG(18:3(9Z,12Z,15Z)/16:3(7Z,10Z,13Z)), prokaryotic [chloroplastMembrane] -> FA 16:3(7Z,10Z,13Z) chain [chloroplast] + FA 18:3(9Z,12Z,15Z) chain [chloroplast] + DGDG C34 backbone [chloroplast]

77. SLIME reaction
   [GP0401] PG(18:1(9Z)/16:0), prokaryotic [chloroplastMembrane] -> FA 16:0 chain [chloroplast] + FA 18:1(9Z) chain [chloroplast] + PG backbone [chloroplast]

78. SLIME reaction
   [GP0401] PG(18:1(9Z)/16:1(3E)), prokaryotic [chloroplastMembrane] -> FA 16:1(7Z) chain [chloroplast] + FA 18:1(9Z) chain [chloroplast] + PG backbone [chloroplast]

79. SLIME reaction
   [GP0401] PG(18:2(9Z,12Z)/16:1(3E)), prokaryotic [chloroplastMembrane] -> FA 16:1(7Z) chain [chloroplast] + FA 18:2(9Z,12Z) chain [chloroplast] + PG backbone [chloroplast]

80. SLIME reaction
   [GP0401] PG(18:3(9Z,12Z,15Z)/16:1(3E)), prokaryotic [chloroplastMembrane] -> FA 16:1(7Z) chain [chloroplast] + FA 18:3(9Z,12Z,15Z) chain [chloroplast] + PG backbone [chloroplast]

81. SLIME reaction
   [GP0501] PGP(18:1(9Z)/16:0), prokaryotic [chloroplastMembrane] -> FA 16:0 chain [chloroplast] + FA 18:1(9Z) chain [chloroplast] + PGP backbone [chloroplast]

82. SLIME reaction
   [GP1301] CDP-DG(18:1(9Z)/16:0), prokaryotic [chloroplastMembrane] -> FA 16:0 chain [chloroplast] + FA 18:1(9Z) chain [chloroplast] + CDP-DG C34 backbone [chloroplast]

83. SLIME reaction
   [GL0501] SQDG(16:0/18:2(9Z,12Z)), eukaryotic [chloroplastMembrane] -> FA 16:0 chain [chloroplast] + FA 18:2(9Z,12Z) chain [chloroplast] + SQDG backbone [chloroplast]

84. SLIME reaction
   [GL0501] SQDG(16:0/18:3(9Z,12Z,15Z)), eukaryotic [chloroplastMembrane] -> FA 16:0 chain [chloroplast] + FA 18:3(9Z,12Z,15Z) chain [chloroplast] + SQDG backbone [chloroplast]

85. SLIME reaction
   [GL0501] SQDG(18:1(9Z)/16:0), prokaryotic [chloroplastMembrane] -> FA 16:0 chain [chloroplast] + FA 18:1(9Z) chain [chloroplast] + SQDG backbone [chloroplast]

86. SLIME reaction
   [GL0501] SQDG(18:2(9Z,12Z)/16:0), prokaryotic [chloroplastMembrane] -> FA 16:0 chain [chloroplast] + FA 18:2(9Z,12Z) chain [chloroplast] + SQDG backbone [chloroplast]

87. SLIME reaction
   [GL0501] SQDG(18:3(9Z,12Z,15Z)/16:0), prokaryotic [chloroplastMembrane] -> FA 16:0 chain [chloroplast] + FA 18:3(9Z,12Z,15Z) chain [chloroplast] + SQDG backbone [chloroplast]

88. SLIME reaction
   [GL0401] MGMG(0:0/16:2(7Z,10Z)) -> FA 16:2(7Z,10Z) chain + MGMG backbone  (chloroplast)

89. SLIME reaction
   [GL0401] MGMG(0:0/16:3(7Z,10Z,13Z)) -> FA 16:3(7Z,10Z,13Z) chain + MGMG backbone  (chloroplast)

90. SLIME reaction
   [GL0401] MGMG(0:0/18:2(9Z,12Z)) -> FA 18:2(9Z,12Z) chain + MGMG backbone  (chloroplast)

91. SLIME reaction
   [GL0401] MGMG(0:0/18:3(9Z,12Z,15Z)) -> FA 18:3(9Z,12Z,15Z) chain + MGMG backbone  (chloroplast)

92. SLIME reaction
   [GL0201] DG(16:1(7Z)_16:0) [chloroplastMembrane] -> FA 16:0 chain [chloroplast] + FA 16:1(7Z) chain [chloroplast] + DG backbone [chloroplast]

93. SLIME reaction
   [GL0201] DG(16:1(7Z)/16:1(7Z)) [chloroplastMembrane] -> 2 FA 16:1(7Z) chain [chloroplast] + DG backbone [chloroplast]

94. SLIME reaction
   [GL0201] DG(16:1(7Z)_16:2(7Z,10Z)) [chloroplastMembrane] -> FA 16:1(7Z) chain [chloroplast] + FA 16:2(7Z,10Z) chain [chloroplast] + DG backbone [chloroplast]

95. SLIME reaction
   [GL0201] DG(16:2(7Z,10Z)/16:2(7Z,10Z)) [chloroplastMembrane] -> 2 FA 16:2(7Z,10Z) chain [chloroplast] + DG backbone [chloroplast]

96. SLIME reaction
   [GL0201] DG(16:2(7Z,10Z)/16:3(7Z,10Z,13Z)) [chloroplastMembrane] -> FA 16:2(7Z,10Z) chain [chloroplast] + FA 16:3(7Z,10Z,13Z) chain [chloroplast] + DG backbone [chloroplast]

97. SLIME reaction
   [GL0201] DG(18:2(9Z,12Z)_18:3(9Z,12Z,15Z)) [chloroplastMembrane] -> FA 18:2(9Z,12Z) chain [chloroplast] + FA 18:3(9Z,12Z,15Z) chain [chloroplast] + DG backbone [chloroplast]

98. SLIME reaction
   [GL0201] DG(18:3(9Z,12Z,15Z)/18:3(9Z,12Z,15Z)) [chloroplastMembrane] -> 2 FA 18:3(9Z,12Z,15Z) chain [chloroplast] + DG backbone [chloroplast]

99. SLIME reaction
   [GL0201] DG(16:0/18:3(9Z,12Z,15Z)), eukaryotic [chloroplastMembrane] -> FA 16:0 chain [chloroplast] + FA 18:3(9Z,12Z,15Z) chain [chloroplast] + DG backbone [chloroplast]

100. SLIME reaction
   [GL0201] DG(18:1(9Z)/16:1(7Z)), prokaryotic [chloroplastMembrane] -> FA 16:1(7Z) chain [chloroplast] + FA 18:1(9Z) chain [chloroplast] + DG backbone [chloroplast]

101. SLIME reaction
   [GL0201] DG(18:1(9Z)/16:2(7Z,10Z)), prokaryotic [chloroplastMembrane] -> FA 16:2(7Z,10Z) chain [chloroplast] + FA 18:1(9Z) chain [chloroplast] + DG backbone [chloroplast]

102. SLIME reaction
   [GL0201] DG(18:2(9Z,12Z)/16:1(7Z)), prokaryotic [chloroplastMembrane] -> FA 16:1(7Z) chain [chloroplast] + FA 18:2(9Z,12Z) chain [chloroplast] + DG backbone [chloroplast]

103. SLIME reaction
   [GL0201] DG(18:2(9Z,12Z)/16:2(7Z,10Z)), prokaryotic [chloroplastMembrane] -> FA 16:2(7Z,10Z) chain [chloroplast] + FA 18:2(9Z,12Z) chain [chloroplast] + DG backbone [chloroplast]

104. SLIME reaction
   [GL0201] DG(18:2(9Z,12Z)/16:3(7Z,10Z,13Z)), prokaryotic [chloroplastMembrane] -> FA 16:3(7Z,10Z,13Z) chain [chloroplast] + FA 18:2(9Z,12Z) chain [chloroplast] + DG backbone [chloroplast]

105. SLIME reaction
   [GL0201] DG(18:3(9Z,12Z,15Z)/16:2(7Z,10Z)), prokaryotic [chloroplastMembrane] -> FA 16:2(7Z,10Z) chain [chloroplast] + FA 18:3(9Z,12Z,15Z) chain [chloroplast] + DG backbone [chloroplast]

106. SLIME reaction
   [GL0201] DG(18:3(9Z,12Z,15Z)/16:3(7Z,10Z,13Z)), prokaryotic [chloroplastMembrane] -> FA 16:3(7Z,10Z,13Z) chain [chloroplast] + FA 18:3(9Z,12Z,15Z) chain [chloroplast] + DG backbone [chloroplast]

107. SLIME reaction
   [GL0301] TG(16:0/16:0/16:0) [plastoglobuli] -> 3 FA 16:0 chain [chloroplast] + TG backbone [chloroplast]

108. SLIME reaction
   TG backbone + TG backbone + TG backbone + TG backbone -> TG backbone  (chloroplast)

109. SLIME reaction
   [GL0301] TG(16:0_16:0_16:1(7Z)) [plastoglobuli] -> 2 FA 16:0 chain [chloroplast] + FA 16:1(7Z) chain [chloroplast] + TG backbone [chloroplast]

110. SLIME reaction
   [GL0301] TG(16:0_16:1(7Z)_16:1(7Z)) [plastoglobuli] -> FA 16:0 chain [chloroplast] + 2 FA 16:1(7Z) chain [chloroplast] + TG backbone [chloroplast]

111. SLIME reaction
   [GL0301] TG(16:0/16:0/16:2(7Z,10Z)) [plastoglobuli] -> 2 FA 16:0 chain [chloroplast] + FA 16:2(7Z,10Z) chain [chloroplast] + TG backbone [chloroplast]

112. SLIME reaction
   [GL0301] TG(16:0_16:1(7Z)_16:2(7Z,10Z)) [plastoglobuli] -> FA 16:0 chain [chloroplast] + FA 16:1(7Z) chain [chloroplast] + FA 16:2(7Z,10Z) chain [chloroplast] + TG backbone [chloroplast]